AGORA 1.03 Bacillus atrophaeus ATCC 49822-1: Starch and sucrose metabolism
Organism: Bacillus atrophaeus ATCC 49822-1
22 reactions and 12 genes.

1. Alpha-Amylase, Extracellular (Strch1 -> Strch2) (AMY1e)
   8 H2O + starch, structure 1 (1,6-{7[1,4-Glc], 4[1,4-Glc]}) -> 8 D-glucose + starch, structure 2 (1,6-{2[1,4-Glc], [1,4-Glc]})  (extracellular space)

2. Oligo-1, 6-Glucosidase (Strch2 ->Strch3), Extracellular (O16G2e)
   H2O + starch, structure 2 (1,6-{2[1,4-Glc], [1,4-Glc]}) -> D-glucose + Maltose  (extracellular space)

3. 1,4-beta-D-Glucan glucohydrolase (BGLA), EC 3.2.1.21, 3.2.1.74
   cellobiose + H2O -> 2 D-glucose  (cytosol)
   Genes: g.3133.peg.511 or g.3133.peg.2255

4. beta-glucosidase (methyl-alpha-D-glucoside) (MADGBG)
   H2O + alpha-Methyl-D-glucoside <-> D-glucose + methanol  (cytosol)
   Genes: g.3133.peg.2255 or g.3133.peg.511

5. beta-glucosidase (MBDGBG)
   H2O + beta-Methylglucoside <-> D-glucose + methanol  (cytosol)
   Genes: g.3133.peg.2255 or g.3133.peg.511

6. 1,4-beta-D-Glucan glucohydrolase, reversible (BGLAr)
   cellobiose + H2O <-> 2 beta D-glucose  (cytosol)
   Genes: g.3133.peg.2255 or g.3133.peg.511

7. Maltodextrin glucosidase (dextrin) (DEXTRINASE)
   Dextrin + 5 H2O -> 6 D-glucose  (cytosol)
   Genes: g.3133.peg.2017

8. beta-fructofuranosidase (FFSD), EC 3.2.1.26
   H2O + Sucrose 6-phosphate -> D-Fructose + D-Glucose 6-phosphate  (cytosol)
   Genes: g.3133.peg.4143

9. glycogen synthase (ADPGlc) (GLCS1), EC 2.4.1.21
   ADP alpha-D-glucoside(2-) -> ADP + Glycogen + H+  (cytosol)
   Genes: g.3133.peg.2424

10. glycogen phosphorylase (GLCP)
   Glycogen + phosphate -> D-Glucose 1-phosphate  (cytosol)
   Genes: g.3133.peg.2761

11. 3 phospho D glyceroyl phosphate alpha D glucose 1 phosphate 6 phosphotransferase (G16BPS)
   3-Phospho-D-glyceroyl phosphate + D-Glucose 1-phosphate <-> 3-Phospho-D-glycerate + Alpha-D-Glucose 1,6-bisphosphate  (cytosol)
   Genes: g.3133.peg.3798

12. Glucose-1-phosphate cytidylyltransferase (EC 2.7.7.33) (G1PCT)
   CTP + D-Glucose 1-phosphate + H+ <-> CDPglucose + Diphosphate  (cytosol)
   Genes: g.3133.peg.2780

13. Isomaltose 6-alpha-D-glucanohydrolase (ISOMALT)
   H2O + Isomaltose, Brachiose -> 2 D-glucose  (cytosol)
   Genes: g.3133.peg.2017

14. maltose-6-phosphate hydrolase (MALT6PH)
   H2O + Maltose 6-phosphate -> D-Glucose 6-phosphate + D-glucose  (cytosol)
   Genes: g.3133.peg.3886

15. Maltodextrin glucosidase (maltoheptaose) (MLTG5), EC 3.2.1.20
   H2O + maltoheptaose -> D-glucose + Maltohexaose  (cytosol)
   Genes: g.3133.peg.2017

16. Maltodextrin glucosidase (maltohexaose) (MLTG4), EC 3.2.1.20
   H2O + Maltohexaose -> D-glucose + maltopentaose  (cytosol)
   Genes: g.3133.peg.2017

17. Maltodextrin glucosidase (maltopentaose) (MLTG3), EC 3.2.1.20, 3.2.1.74
   H2O + maltopentaose -> D-glucose + Maltotetraose  (cytosol)
   Genes: g.3133.peg.2017

18. Maltodextrin glucosidase (maltotetraose) (MLTG2)
   H2O + Maltotetraose -> D-glucose + maltotriose  (cytosol)
   Genes: g.3133.peg.2017

19. Maltodextrin Glucosidase (Maltotriose) (MLTG1), EC 3.2.1.20
   H2O + maltotriose -> D-glucose + Maltose  (cytosol)
   Genes: g.3133.peg.2017

20. Alpha-Glucosidase (MALT), EC 3.2.1.20
   H2O + Maltose -> 2 D-glucose  (cytosol)
   Genes: g.3133.peg.2017 or g.3133.peg.578

21. maltose O-acetyltransferase (MALTATr), EC 2.3.1.79
   Acetyl-CoA + Maltose <-> Acetyl-maltose + CoA  (cytosol)
   Genes: g.3133.peg.4165

22. trehalose-6-phosphate hydrolase (TRE6PH), EC 3.2.1.122, 3.2.1.93
   H2O + alpha,alpha-Trehalose 6-phosphate -> D-Glucose 6-phosphate + D-glucose  (cytosol)
   Genes: g.3133.peg.3404